A KEGG organism pathway
Organism: Streptococcus pyogenes MGAS10270 (serotype M2) (Prokaryotes > Bacteria > Bacilli > Streptococcus)
Derived from the reference map by orthology, which does not show that the pathway is active here.

Reaction sequence 1:
1) Ascorbate => L-Ascorbate 6-phosphate. Protein N(pi)-phospho-L-histidine + Ascorbate <=> Protein histidine + L-Ascorbate 6-phosphate (R07671, EC 2.7.1.194). Catalysed by ascorbate PTS system EIIA or EIIAB component: MGAS10270_Spy0152, MGAS10270_Spy1732; ascorbate PTS system EIIB component: MGAS10270_Spy0151, MGAS10270_Spy1731; ascorbate PTS system EIIC component: MGAS10270_Spy0150, MGAS10270_Spy1730.
2) L-Ascorbate 6-phosphate => 3-Dehydro-L-gulonate 6-phosphate. L-Ascorbate 6-phosphate + H2O <=> 3-Dehydro-L-gulonate 6-phosphate (R07677, EC 3.1.1.-). Catalysed by L-ascorbate 6-phosphate lactonase: MGAS10270_Spy0158.
3) 3-Dehydro-L-gulonate 6-phosphate => L-Xylulose 5-phosphate. 3-Dehydro-L-gulonate 6-phosphate + H+ <=> L-Xylulose 5-phosphate + CO2 (R07125, EC 4.1.1.85). Catalysed by 3-dehydro-L-gulonate-6-phosphate decarboxylase: MGAS10270_Spy0153.
4) L-Xylulose 5-phosphate => L-Ribulose 5-phosphate. L-Ribulose 5-phosphate <=> L-Xylulose 5-phosphate (R03244, EC 5.1.3.22). Catalysed by L-ribulose-5-phosphate 3-epimerase: MGAS10270_Spy0154.
5) L-Ribulose 5-phosphate <=> D-Xylulose 5-phosphate (R05850, EC 5.1.3.4). Catalysed by L-ribulose-5-phosphate 4-epimerase: araD (MGAS10270_Spy0155).

Further reactions:
- UDP-glucose => UDP-glucuronate. UDP-glucose + H2O + 2 NAD+ <=> UDP-glucuronate + 2 NADH + 2 H+ (R00286, EC 1.1.1.22). Catalysed by UDPglucose 6-dehydrogenase: MGAS10270_Spy0450, hasB (MGAS10270_Spy1971).
- beta-D-Glucuronoside => D-Glucuronate. H2O + beta-D-Glucuronoside <=> D-Glucuronate + Alcohol (R01478, EC 3.2.1.31). Catalysed by beta-glucuronidase: MGAS10270_Spy1174.

Compounds on the reference map, across all species:
Pyruvate; 2-Oxoglutarate; UDP-glucose; Ascorbate; GDP-mannose; myo-Inositol; UDP-glucuronate; D-Glucuronate; D-Arabinose; D-Xylulose 5-phosphate; L-Arabinose; D-Galacturonate; 2,5-Dioxopentanoate; L-Arabinonate; D-Tagaturonate; UDP-D-galacturonate; 3-Dehydro-L-gulonate; D-Arabinono-1,4-lactone; 5-Dehydro-4-deoxy-D-glucarate; 2-Dehydro-3-deoxy-L-arabinonate; L-Gulonate; D-Glucarate; D-Arabinonate; D-Galactarate; L-Gulono-1,4-lactone; Monodehydroascorbate; L-Ribulose 5-phosphate; L-Arabinono-1,4-lactone; L-Galactono-1,4-lactone; 2-Hydroxy-3-oxopropanoate; Threonate; L-Galactose; GDP-L-galactose; D-Glucuronolactone; beta-D-Glucuronoside; 3-Dehydro-L-threonate; L-xylo-Hexulonolactone; L-Xylulose 5-phosphate; 2-Dehydro-3-deoxy-D-xylonate; 2-Dehydro-3-deoxy-D-glucarate; 1-Phospho-alpha-D-galacturonate; (4R,5S)-4,5,6-Trihydroxy-2,3-dioxohexanoate; D-Glucuronate 1-phosphate; L-Xylonate; L-Lyxonate; Dehydroascorbate; Dehydro-D-arabinono-1,4-lactone; 3-Dehydro-L-gulonate 6-phosphate; L-Gulose; L-Gulose 1-phosphate; GDP-L-gulose; beta-L-Galactose 1-phosphate; L-Galactonate; L-Ascorbate 6-phosphate; D-Galactaro-1,5-lactone; D-Galactaro-1,4-lactone; L-Galactono-1,5-lactone

Name of this pathway: Ascorbate and aldarate metabolism - Streptococcus pyogenes MGAS10270 (serotype M2)
KEGG pathway sph00053
Class: Metabolism > Carbohydrate metabolism

Modules complete in this genome:
- Ascorbate degradation, ascorbate => D-xylulose-5P (M00550)

Related pathways:
- Citrate cycle (TCA cycle); Pentose and glucuronate interconversions; Fructose and mannose metabolism; Amino sugar and nucleotide sugar metabolism; Glyoxylate and dicarboxylate metabolism
